Pathway: Purine metabolism - Spiroplasma sp. TU-14
KEGG pathway spit00230
Organism: Spiroplasma sp. TU-14 (Prokaryotes > Bacteria > Mycoplasmatota > Spiroplasma)
Derived from the reference map by orthology, which does not show that the pathway is active here.
Class: Metabolism > Nucleotide metabolism

[Guanine ribonucleotide biosynthesis, IMP => GDP,GTP (module M00050, partly present)]
Step 1: IMP => Xanthosine 5'-phosphate. IMP + NAD+ + H2O <=> Xanthosine 5'-phosphate + NADH + H+ (R01130, EC 1.1.1.205). Catalysed by IMP dehydrogenase: guaB (STU14_v1c10430).
Step 2: Xanthosine 5'-phosphate => GMP. ATP + Xanthosine 5'-phosphate + Ammonia <=> AMP + Diphosphate + GMP (R01230, EC 6.3.5.2). Catalysed by GMP synthase (glutamine-hydrolysing): guaA (STU14_v1c02600). Alternatively: ATP + Xanthosine 5'-phosphate + L-Glutamine + H2O <=> AMP + Diphosphate + GMP + L-Glutamate (R01231, EC 6.3.5.2). Catalysed by GMP synthase (glutamine-hydrolysing): guaA.
Step 3: GMP <=> GDP. ATP + GMP <=> ADP + GDP (R00332, EC 2.7.4.8). Catalysed by guanylate kinase: gmk (STU14_v1c03020).
Step 4: GDP <=> GTP. Reaction R00330. No gene is listed for this step.

[Adenine ribonucleotide biosynthesis, IMP => ADP,ATP (module M00049, partly present)]
Step 1: IMP => N6-(1,2-Dicarboxyethyl)-AMP. GTP + IMP + L-Aspartate <=> GDP + Orthophosphate + N6-(1,2-Dicarboxyethyl)-AMP (R01135, EC 6.3.4.4). Catalysed by adenylosuccinate synthase: purA (STU14_v1c01700).
Step 2: N6-(1,2-Dicarboxyethyl)-AMP => AMP. N6-(1,2-Dicarboxyethyl)-AMP <=> Fumarate + AMP (R01083, EC 4.3.2.2). Catalysed by adenylosuccinate lyase: purB (STU14_v1c01710).
Step 3: AMP <=> ADP. ATP + AMP <=> 2 ADP (R00127, EC 2.7.4.3). Catalysed by adenylate kinase: adk (STU14_v1c02250).
Step 4: ADP <=> ATP. Reaction R00331. No gene is listed for this step.

[Further reactions]
- 1-(5'-Phosphoribosyl)-5-amino-4-(N-succinocarboxamide)-imidazole <=> 1-(5'-Phosphoribosyl)-5-amino-4-imidazolecarboxamide. 1-(5'-Phosphoribosyl)-5-amino-4-(N-succinocarboxamide)-imidazole <=> Fumarate + 1-(5'-Phosphoribosyl)-5-amino-4-imidazolecarboxamide (R04559, EC 4.3.2.2). Catalysed by adenylosuccinate lyase: purB.
- Inosine <=> Hypoxanthine. Inosine + Orthophosphate <=> Hypoxanthine + alpha-D-Ribose 1-phosphate (R01863, EC 2.4.2.1). Catalysed by purine-nucleoside phosphorylase: punA (STU14_v1c08960); purine-nucleoside phosphorylase: deoD (STU14_v1c04440), deoD (STU14_v1c02420).
- Guanosine <=> Guanine. Guanosine + Orthophosphate <=> Guanine + alpha-D-Ribose 1-phosphate (R02147, EC 2.4.2.1). Catalysed by purine-nucleoside phosphorylase: punA; purine-nucleoside phosphorylase: deoD.
- D-Ribose 5-phosphate => 5-Phospho-alpha-D-ribose 1-diphosphate. ATP + D-Ribose 5-phosphate <=> AMP + 5-Phospho-alpha-D-ribose 1-diphosphate (R01049, EC 2.7.6.1). Catalysed by ribose-phosphate pyrophosphokinase: prsA (STU14_v1c01150).
- 1-(5'-Phosphoribosyl)-5-amino-4-imidazolecarboxamide <=> 5-Amino-4-imidazolecarboxyamide. 1-(5'-Phosphoribosyl)-5-amino-4-imidazolecarboxamide + Diphosphate <=> 5-Amino-4-imidazolecarboxyamide + 5-Phospho-alpha-D-ribose 1-diphosphate (R04378, EC 2.4.2.7). Catalysed by adenine phosphoribosyltransferase: apt (STU14_v1c06000).
- Hypoxanthine => IMP. IMP + Diphosphate <=> Hypoxanthine + 5-Phospho-alpha-D-ribose 1-diphosphate (R01132, EC 2.4.2.8). Catalysed by hypoxanthine phosphoribosyltransferase: hprT (STU14_v1c08200), hprT (STU14_v1c02590).
- Adenine <=> Deoxyadenosine. Deoxyadenosine + Orthophosphate <=> Adenine + 2-Deoxy-D-ribose 1-phosphate (R02557, EC 2.4.2.1). Catalysed by purine-nucleoside phosphorylase: punA; purine-nucleoside phosphorylase: deoD.
- Deoxyadenosine => dAMP. ATP + Deoxyadenosine <=> ADP + dAMP (R02089, EC 2.7.1.76). Catalysed by deoxyadenosine/deoxycytidine kinase: dck (STU14_v1c03850), dck (STU14_v1c04450).
- dAMP <=> dADP. ATP + dAMP <=> ADP + dADP (R01547, EC 2.7.4.3). Catalysed by adenylate kinase: adk.
- Deoxyinosine <=> Hypoxanthine. Deoxyinosine + Orthophosphate <=> Hypoxanthine + 2-Deoxy-D-ribose 1-phosphate (R02748, EC 2.4.2.1). Catalysed by purine-nucleoside phosphorylase: punA; purine-nucleoside phosphorylase: deoD.
- AMP <=> Adenine. AMP + Diphosphate <=> Adenine + 5-Phospho-alpha-D-ribose 1-diphosphate (R00190, EC 2.4.2.7). Catalysed by adenine phosphoribosyltransferase: apt.
- Adenosine <=> Adenine. Adenosine + Orthophosphate <=> Adenine + alpha-D-Ribose 1-phosphate (R01561, EC 2.4.2.1). Catalysed by purine-nucleoside phosphorylase: punA; purine-nucleoside phosphorylase: deoD.
- Xanthine => Xanthosine 5'-phosphate. Xanthosine 5'-phosphate + Diphosphate <=> Xanthine + 5-Phospho-alpha-D-ribose 1-diphosphate (R02142, EC 2.4.2.8). Catalysed by hypoxanthine phosphoribosyltransferase: hprT.
- Xanthosine <=> Xanthine. Xanthosine + Orthophosphate <=> Xanthine + alpha-D-Ribose 1-phosphate (R02297, EC 2.4.2.1). Catalysed by purine-nucleoside phosphorylase: punA; purine-nucleoside phosphorylase: deoD.
- Carbamoyl phosphate => HCO3- + Ammonia. ATP + Ammonia + HCO3- <=> ADP + Carbamoyl phosphate + H2O (R00150, EC 2.7.2.2). Catalysed by carbamate kinase: arcC (STU14_v1c01800).
- ADP => dADP. dADP + Thioredoxin disulfide + H2O <=> Thioredoxin + ADP (R02017, EC 1.17.4.1). Catalysed by ribonucleoside-diphosphate reductase alpha chain: nrdE (STU14_v1c07930).
- GMP => IMP. IMP + Ammonia + NADP+ <=> GMP + NADPH + H+ (R01134, EC 1.7.1.7). Catalysed by GMP reductase: guaC (STU14_v1c04240).
- Guanine => GMP. GMP + Diphosphate <=> Guanine + 5-Phospho-alpha-D-ribose 1-diphosphate (R01229, EC 2.4.2.8). Catalysed by hypoxanthine phosphoribosyltransferase: hprT.
- GDP => dGDP. dGDP + Thioredoxin disulfide + H2O <=> GDP + Thioredoxin (R02019, EC 1.17.4.1). Catalysed by ribonucleoside-diphosphate reductase alpha chain: nrdE.
- dGTP => dGMP. dGTP + H2O <=> dGMP + Diphosphate (R01855, EC 3.6.1.-). Catalysed by XTP/dITP diphosphohydrolase: rdgB (STU14_v1c04280).
- dGMP <=> dGDP. ATP + dGMP <=> ADP + dGDP (R02090, EC 2.7.4.8). Catalysed by guanylate kinase: gmk.
- N6-Succino-2-amino-2'-deoxyadenylate => dZMP. N6-Succino-2-amino-2'-deoxyadenylate <=> dZMP + Fumarate (R12851, EC 4.3.2.2). Catalysed by adenylosuccinate lyase: purB.
- dZMP => dZDP. dZMP + ATP <=> dZDP + ADP (R12852, EC 2.7.4.8). Catalysed by guanylate kinase: gmk.
- Deoxyguanosine <=> Guanine. Deoxyguanosine + Orthophosphate <=> Guanine + 2-Deoxy-D-ribose 1-phosphate (R01969, EC 2.4.2.1). Catalysed by purine-nucleoside phosphorylase: punA; purine-nucleoside phosphorylase: deoD.
- GTP => Guanosine 3'-diphosphate 5'-triphosphate. ATP + GTP <=> AMP + Guanosine 3'-diphosphate 5'-triphosphate (R00429, EC 2.7.6.5). Catalysed by GTP diphosphokinase / guanosine-3',5'-bis(diphosphate) 3'-diphosphatase: relA (STU14_v1c05990).
- Guanosine 3',5'-bis(diphosphate) <=> GDP. Guanosine 3',5'-bis(diphosphate) + H2O <=> GDP + Diphosphate (R00336, EC 3.1.7.2). Catalysed by GTP diphosphokinase / guanosine-3',5'-bis(diphosphate) 3'-diphosphatase: relA.
- ITP => IMP. ITP + H2O <=> IMP + Diphosphate (R00720, EC 3.6.1.66). Catalysed by XTP/dITP diphosphohydrolase: rdgB.
- alpha-D-Ribose 1-phosphate <=> D-Ribose 5-phosphate (R01057, EC 5.4.2.2). Catalysed by phosphoglucomutase: manB (STU14_v1c02700).
- XTP => Xanthosine 5'-phosphate. XTP + H2O <=> Xanthosine 5'-phosphate + Diphosphate (R02720, EC 3.6.1.66). Catalysed by XTP/dITP diphosphohydrolase: rdgB.
- dITP => 2'-Deoxyinosine 5'-phosphate. dITP + H2O <=> 2'-Deoxyinosine 5'-phosphate + Diphosphate (R03531, EC 3.6.1.66). Catalysed by XTP/dITP diphosphohydrolase: rdgB.
- 2',3'-Cyclic AMP => 3'-AMP. 2',3'-Cyclic AMP + H2O <=> 3'-AMP (R03537, EC 3.1.4.16). Catalysed by 2',3'-cyclic-nucleotide 2'-phosphodiesterase: STU14_v1c00980.
- 2',3'-Cyclic GMP => Guanosine 3'-phosphate. 2',3'-Cyclic GMP + H2O <=> Guanosine 3'-phosphate (R05135, EC 3.1.4.16). Catalysed by 2',3'-cyclic-nucleotide 2'-phosphodiesterase: STU14_v1c00980.

[Modules complete in this genome]
- PRPP biosynthesis, ribose-5P => PRPP (M00005)
